Aminobenzoate degradation in Leptospira biflexa serovar Patoc (strain Patoc 1 / Ames)
Subsystem of Path2Models BMID000000141682, a genome-scale metabolic model of Leptospira biflexa serovar Patoc (strain Patoc 1 / Ames). It holds 5 reactions and 5 genes.
The model assigns no subsystems; reactions are grouped by the KEGG pathway of their KEGG reaction, so a group may be only a fragment of its pathway. Arrows are two-way because the pipeline did not curate directions.

1. (S)-3-Hydroxybutanoyl-CoA hydro-lyase (MNXR1863_i), EC 4.2.1.-, 4.2.1.116, 4.2.1.17, 4.2.1.55
   H2O + crotonoyl-CoA(4-) <=> (S)-3-hydroxybutanoyl-CoA(4-)  (intracellular)
   Genes: LBF_1328 or LBF_0894

2. 4-Nitrophenyl phosphate phosphohydrolase (MNXR6332_i), EC 3.1.3.1, 3.1.3.2, 3.1.3.41
   H2O + 4-nitrophenyl phosphate <=> H(+) + 4-nitrophenolate + phosphate  (intracellular)
   Genes: LBF_1062

3. Anthranilate,NADH:oxygen oxidoreductase (1,2-hydroxylating, deaminating, decarboxylating) (MNXR6101_i), EC 1.14.12.1
   3 H(+) + NADH(2-) + anthranilate + dioxygen <=> CO(2) + NH4(+) + catechol + NAD(+)  (intracellular)
   Genes: LBF_1863

4. Anthranilate,NADPH:oxygen oxidoreductase (1,2-hydroxylating, deaminating, decarboxylating) (MNXR5836_i), EC 1.14.12.1
   3 H(+) + anthranilate + dioxygen + NADPH <=> CO(2) + NH4(+) + catechol + NADP(+)  (intracellular)
   Genes: LBF_1863

5. Benzoyl phosphate phosphohydrolase (MNXR59251_i), EC 3.6.1.7
   H2O + Benzoyl phosphate <=> 2 H(+) + benzoate + phosphate  (intracellular)
   Genes: LBF_3213